A KEGG organism pathway
Organism: Nocardioides sp. Arc9.136 (Prokaryotes > Bacteria > Actinomycetota > Nocardioides)
Genes are placed on KEGG's reference pathway by orthology. The organism may not use every step.
Only part of this genome's gene assignments is listed here.

## Reactions
* L-Tyrosine => L-Tyrosyl-tRNA(Tyr). ATP + L-Tyrosine + tRNA(Tyr) <=> AMP + Diphosphate + L-Tyrosyl-tRNA(Tyr) (R02918, EC 6.1.1.1). Catalysed by tyrosyl-tRNA synthetase: tyrS (OSR43_14220).
* L-Alanine => L-Alanyl-tRNA. ATP + L-Alanine + tRNA(Ala) <=> AMP + Diphosphate + L-Alanyl-tRNA (R03038, EC 6.1.1.7). Catalysed by alanyl-tRNA synthetase: alaS (OSR43_12325).
* L-Arginine => L-Arginyl-tRNA(Arg). ATP + L-Arginine + tRNA(Arg) <=> AMP + Diphosphate + L-Arginyl-tRNA(Arg) (R03646, EC 6.1.1.19). Catalysed by arginyl-tRNA synthetase: argS (OSR43_15060).
* L-Asparaginyl-tRNA(Asn) => L-Aspartyl-tRNA(Asn). L-Asparaginyl-tRNA(Asn) + L-Glutamate + Orthophosphate + ADP <=> L-Aspartyl-tRNA(Asn) + L-Glutamine + ATP + H2O (R04212, EC 6.3.5.6). Catalysed by aspartyl-tRNA(Asn)/glutamyl-tRNA(Gln) amidotransferase subunit A: gatA (OSR43_06720); aspartyl-tRNA(Asn)/glutamyl-tRNA(Gln) amidotransferase subunit B: gatB (OSR43_06725); aspartyl-tRNA(Asn)/glutamyl-tRNA(Gln) amidotransferase subunit C: gatC (OSR43_06715).
* L-Cysteine => L-Cysteinyl-tRNA(Cys). ATP + L-Cysteine + tRNA(Cys) <=> AMP + Diphosphate + L-Cysteinyl-tRNA(Cys) (R03650, EC 6.1.1.16). Catalysed by cysteinyl-tRNA synthetase: cysS (OSR43_18355).
* Glutaminyl-tRNA => L-Glutamyl-tRNA(Gln). Glutaminyl-tRNA + L-Glutamate + Orthophosphate + ADP <=> L-Glutamyl-tRNA(Gln) + L-Glutamine + ATP + H2O (R03905, EC 6.3.5.7). Catalysed by aspartyl-tRNA(Asn)/glutamyl-tRNA(Gln) amidotransferase subunit A: gatA; aspartyl-tRNA(Asn)/glutamyl-tRNA(Gln) amidotransferase subunit B: gatB; aspartyl-tRNA(Asn)/glutamyl-tRNA(Gln) amidotransferase subunit C: gatC.
* Glycine => Glycyl-tRNA(Gly). ATP + Glycine + tRNA(Gly) <=> AMP + Diphosphate + Glycyl-tRNA(Gly) (R03654, EC 6.1.1.14). Catalysed by glycyl-tRNA synthetase: OSR43_14310.
* L-Histidine => L-Histidyl-tRNA(His). ATP + L-Histidine + tRNA(His) <=> AMP + Diphosphate + L-Histidyl-tRNA(His) (R03655, EC 6.1.1.21). Catalysed by histidyl-tRNA synthetase: hisS (OSR43_12375).
* L-Isoleucine => L-Isoleucyl-tRNA(Ile). ATP + L-Isoleucine + tRNA(Ile) <=> AMP + Diphosphate + L-Isoleucyl-tRNA(Ile) (R03656, EC 6.1.1.5). Catalysed by isoleucyl-tRNA synthetase: ileS (OSR43_05380).
* L-Leucine => L-Leucyl-tRNA. ATP + L-Leucine + tRNA(Leu) <=> AMP + Diphosphate + L-Leucyl-tRNA (R03657, EC 6.1.1.4). Catalysed by leucyl-tRNA synthetase: leuS (OSR43_14645).
* L-Lysine => L-Lysyl-tRNA. ATP + L-Lysine + tRNA(Lys) <=> AMP + Diphosphate + L-Lysyl-tRNA (R03658, EC 6.1.1.6). Catalysed by lysyl-tRNA synthetase, class I: lysS (OSR43_19385).
* L-Methionine => L-Methionyl-tRNA. ATP + L-Methionine + tRNA(Met) <=> AMP + Diphosphate + L-Methionyl-tRNA (R03659, EC 6.1.1.10). Catalysed by methionyl-tRNA synthetase: metG (OSR43_06450).
* L-Methionyl-tRNA + 10-Formyltetrahydrofolate <=> Tetrahydrofolate + N-Formylmethionyl-tRNA (R03940, EC 2.1.2.9). Catalysed by methionyl-tRNA formyltransferase: fmt (OSR43_12145).
* L-Phenylalanine => L-Phenylalanyl-tRNA(Phe). ATP + L-Phenylalanine + tRNA(Phe) <=> AMP + Diphosphate + L-Phenylalanyl-tRNA(Phe) (R03660, EC 6.1.1.20). Catalysed by phenylalanyl-tRNA synthetase alpha chain: pheS (OSR43_11845); phenylalanyl-tRNA synthetase beta chain: pheT (OSR43_11840).
* L-Proline => L-Prolyl-tRNA(Pro). ATP + L-Proline + tRNA(Pro) <=> AMP + Diphosphate + L-Prolyl-tRNA(Pro) (R03661, EC 6.1.1.15). Catalysed by prolyl-tRNA synthetase: OSR43_07520.
* L-Serine => L-Seryl-tRNA(Ser). ATP + L-Serine + tRNA(Ser) <=> AMP + Diphosphate + L-Seryl-tRNA(Ser) (R03662, EC 6.1.1.11). Catalysed by seryl-tRNA synthetase: serS (OSR43_00575).
* L-Threonine => L-Threonyl-tRNA(Thr). ATP + L-Threonine + tRNA(Thr) <=> AMP + Diphosphate + L-Threonyl-tRNA(Thr) (R03663, EC 6.1.1.3). Catalysed by threonyl-tRNA synthetase: thrS (OSR43_12485).
* L-Tryptophan => L-Tryptophanyl-tRNA(Trp). ATP + L-Tryptophan + tRNA(Trp) <=> AMP + Diphosphate + L-Tryptophanyl-tRNA(Trp) (R03664, EC 6.1.1.2). Catalysed by tryptophanyl-tRNA synthetase: trpS (OSR43_17095).
* L-Valine => L-Valyl-tRNA(Val). ATP + L-Valine + tRNA(Val) <=> AMP + Diphosphate + L-Valyl-tRNA(Val) (R03665, EC 6.1.1.9). Catalysed by valyl-tRNA synthetase: valS (OSR43_06535).
* L-Aspartate => L-Aspartyl-tRNA(Asp). tRNA(Asp) + L-Aspartate + ATP <=> L-Aspartyl-tRNA(Asp) + Diphosphate + AMP (R05577, EC 6.1.1.12). Catalysed by aspartyl-tRNA synthetase: aspS (OSR43_12370).
* L-Glutamate => L-Glutamyl-tRNA(Glu). tRNA(Glu) + L-Glutamate + ATP <=> L-Glutamyl-tRNA(Glu) + Diphosphate + AMP (R05578, EC 6.1.1.17). Catalysed by glutamyl-tRNA synthetase: gltX (OSR43_07070).
* L-Serine => L-Seryl-tRNA(Sec). ATP + L-Serine + tRNA(Sec) <=> AMP + Diphosphate + L-Seryl-tRNA(Sec) (R08218, EC 6.1.1.11). Catalysed by seryl-tRNA synthetase: serS.
* L-Seryl-tRNA(Sec) => L-Selenocysteinyl-tRNA(Sec). L-Seryl-tRNA(Sec) + Selenophosphoric acid <=> L-Selenocysteinyl-tRNA(Sec) + Orthophosphate (R08219, EC 2.9.1.1). Catalysed by L-seryl-tRNA(Ser) seleniumtransferase: selA (OSR43_04045).

## Other genes on the map
* OSR43_14270: tRNA-Asn [K14220]
* OSR43_19005: tRNA-Glu [K14224]
* OSR43_06250: tRNA-His [K14226]
* OSR43_12500: tRNA-Val [K14237]

This pathway is Aminoacyl-tRNA biosynthesis - Nocardioides sp. Arc9.136.
KEGG pathway nocr00970
Class: Genetic Information Processing > Translation
